Recon2.2_FBC_trimmed_final (PhysiCelldFBA/dfba_sbml_models): Exchange and demand reactions
Organism: an organism or community that the file does not name
290 reactions.

Boundary reactions, mitochondrion, leaves the system: dATP(4-); dCTP; dGTP; dTTP(4-).
Boundary reactions, nucleus, leaves the system: dATP(4-); dCTP; dGTP; dTTP(4-).
Boundary reactions, endoplasmic reticulum, leaves the system: O-phosphonatoethanaminium(1-); 5(S)-HPETE(1-).
Boundary reactions, cytoplasm, leaves the system: spermine(4+); L-citrulline; oleoyl-CoA(4-); 5(S)-HPETE(1-); L-cystine; anthranilate; folic acid; nicotinamide; pantothenic acid.
Boundary reactions, extracellular space, leaves the system: 1-acyl-sn-glycerol 3-phosphate; 1-methylnicotinamide; (24R)-24,25-dihydroxycalciol; 2-hydroxybutyric acid; 2-methylcitrate(3-); 3,4-dihydroxyphenylethyleneglycol; L-dopa; 3',5'-cyclic GMP(1-); (S)-3-aminoisobutyric acid; (R)-3-aminoisobutyric acid; 1-methyl-4-imidazoleacetic acid; 4-hydroxyphenylacetate; 4-methylpentanal; 4-pyridoxate; 17beta-hydroxy-5alpha-androstan-3-one; 5alpha-Dihydrotestosterone glucuronide; 5-hydroxy-L-tryptophan; 5-methyltetrahydrofolate(2-); 6beta-hydroxytestosterone; L-arabinitol; acetate; acetoacetate; acetaldehyde; Acetone; alpha-GalNAc-(1->3)-[alpha-Fuc-(1->2)]-beta-Gal-(1->3)-alpha-GalNAc-(1->3)-[alpha-Fuc-(1->2)]-beta-Gal-(1->4)-beta-GlcNAc-(1->3)-beta-Gal-(1->4)-beta-Glc-(1->1')-Cer; Type IIIAb; acetylcholine; adenine; adenosine; all-cis-docosa-7,10,13,16-tetraenoic acid; adrenaline; 2-oxoglutarate(2-); beta-alanine; aldosterone; AMP(2-); androsterone; androsterone 3-glucosiduronic acid; (20S)-20-hydroxypregn-4-en-3-one; arachidonate; ATP(4-); bis(beta-glucosyluronate)bilirubin; mono(glucosyluronic acid)bilirubin(2-); bilirubin(2-); 3',5'-cyclic AMP(1-); L-cysteinylglycine; Cholate c; cholesterol; citrate(3-); (7Z,10Z,13Z,16Z,19Z)-docosapentaenoic acid; carbon monoxide; creatine; N-acylsphingosine 1-phosphate(2-); cortisol; corticosterone; (4Z,7Z,10Z,13Z,16Z,19Z)-docosahexaenoate; cytidine; 2'-deoxyadenosine; diglyceride; (4Z,7Z,10Z,13Z,16Z)-docosa-4,7,10,13,16-pentaenoic acid; 2'-deoxycytidine; glycochenodeoxycholate; 2'-deoxyguanosine; dehydroepiandrosterone sulfate(1-); Digalactosylceramidesulfate; 2'-deoxyinosine; all-cis-icosa-8,11,14-trienoate; dopaminium(1+); dopamine 3-O-sulfate; 2-deoxy-D-ribose; 2'-deoxyuridine; icosatetraenoic acid; elaidate; 17beta-estradiol; 17beta-estradiol 3-glucosiduronic acid; Estrone glucuronide; estrone 3-sulfate(1-); D-fructose; III3Fuc-nLc6Cer; Lea glycolipid; alpha-D-GalNAc-(1->3)-[alpha-L-Fuc-(1->2)]-beta-D-Gal-(1->3)-[alpha-L-Fuc-(1->4)]-beta-D-GlcNAc-(1->3)-beta-D-Gal-(1->4)-beta-D-Glc-(1->1')-Cer; alpha-Neu5Ac-(2->3)-beta-D-Gal (1->4)-[alpha-L-Fuc-(1->3)]-beta-D-GlcNAc-(1->3)-beta-D-Gal-(1->4)-beta-D-Glc-(1<->1')-Cer; alpha-L-Fuc-(1->2)-beta-D-Gal-(1->4)-[alpha-L-Fuc-(1->3)]-beta-D-GlcNAc-(1->3)-beta-D-Gal-(1->4)-beta-D-Glc-(1->1')-Cer; V3Fuc,III3Fuc-nLc6Cer; (Gal)4 (Glc)1 (GlcNAc)3 (LFuc)3 (Cer)1; (Gal)3 (Glc)1 (GlcNAc)2 (LFuc)3 (Cer)1; Leb glycolipid; Lacto-N-fucopentaosyl III ceramide; (Gal)3 (Glc)1 (GlcNAc)1 (LFuc)2 (Cer)1; fucosyl galactosylgloboside; L-fucose; D-galactose; Gal-GlcNAc-Gal globoside; (Gal)3 (Glc)1 (GlcNAc)1 (LFuc)1 (Cer)1; (Gal)4 (Glc)1 (GlcNAc)2 (LFuc)1 (Cer)1; alpha-D-Gal-(1->3)-beta-D-Gal-(1->4)-[alpha-L-Fuc-(1->3)]-beta-D-GlcNAc-(1->3)-[alpha-D-Gal-(1->3)-beta-D-Gal-(1->4)-[alpha-L-Fuc-(1->3)]-beta-D-GlcNAc-(1->6)]-beta-D-Gal-(1->4)-beta-D-GlcNAc-(1->3)-beta-D-Gal-(1->4)-beta-D-Glc-(1<->1')-Cer; Gal-Gal-Gal-Gal-Gal-Glc-Cer; N-acetyl-beta-D-galactosaminyl-(1->3)-alpha-D-galactosyl-(1->4)-beta-D-galactosyl-(1->4)-beta-D-glucosylceramide; glycocholate; L-gamma-glutamyl-L-alanine; glycine betaine; glycerol; glycerate; guanosine; glutathione disulfide(2-); guanine; hydrogen peroxide; hyaluronic acid; 3-(4-deoxy-beta-D-gluc-4-enosyluronic acid)-N-acetyl-D-glucosamine; hydrogencarbonate; palmitate; palmitoleate; 4,17 dihydroxy estradiol; histaminium; hypoxanthine; inosine; (R)-lactate; lactose; leukotriene A4(1-); leukotriene B4(1-); leukotriene C4(2-); leukotriene D4; leukotriene E4(1-); leukotriene F4; linoleate; alpha-linolenate; gamma-linolenate; 1-lysophosphatidylcholine; monoglyceride; D-mannose; methanol; L-Metanephrine; nicotinic acid; nitric oxide; noradrenaline; Sulfate derivative of norepinephrine; (15Z)-tetracosenoate; oleate; ornithine; oxalate(2-); phosphatidylcholine; phosphatidylethanolamine; phosphatidylglycerol(1-); N(2)-phenylacetyl-L-glutaminate; ferroheme b; propionate; progesterone; prostaglandin D2(1-); prostaglandin F2alpha(1-); phosphatidyl-L-serine(1-); pyruvate.
Boundary reactions, extracellular space, leaves the system: fatty acid anion; (S)-3-sulfonatolactate(2-); sulfate; sphingosylphosphocholine acid; sphinganine 1-phosphate(1-); sphingosine 1-phosphate(1-); serotonin(1+); all-cis-octadeca-6,9,12,15-tetraenoic acid; succinate(2-); triglyceride; taurine; taurocholate; taurochenodeoxycholate; thiamine(1+) monophosphate(2-); thiamine(1+) triphosphate(4-); thymine; thymidine; all-cis-5,8,11,14,17-icosapentaenoate; testosterone; testosterone 17-glucosiduronic acid; myristate; thromboxane A2(1-); Tyramine O-sulfate; UDP(3-); UMP(2-); uracil; 7,9-dihydro-1H-purine-2,6,8(3H)-trione; Urea; uridine; UTP(4-); trans-vaccenate; calciol; 3-hydroxypalmitic acid; 16-hydroxypalmitate; cholesterol ester; (24S)-7alpha,24-dihydroxycholesterol; 7alpha,25-dihydroxycholesterol; 7alpha,26-dihydroxycholesterol; xylitol; 4-ammoniobutanal; aldehydo-N-acetyl-D-mannosamine; FAD; formaldehyde; isomaltose; hydrosulfide; Lactose-6P; 3-O-beta-D-galactosyl-sn-glycerol; orotate; 5-O-phosphonato-alpha-D-ribofuranosyl diphosphate(5-); 1,4-butanediammonium; pyridoxal 5'-phosphate(2-); spermidine(3+); spermine(4+); prostaglandin H2(1-); prostaglandin I2(1-); diphosphate(3-); L-citrulline; Xanthurenic acid; chenodeoxycholate; dodecanoate; N-(3-aminopropyl)-4-aminobutanal; S-sulfo-L-cysteine; FMN(3-); coenzyme Q10; ubiquinol-10; 3-(4-hydroxyphenyl)pyruvate; 3-methyl-2-oxobutanoate; 3-methyl-2-oxovalerate; 4-methyl-2-oxopentanoate; 5'-S-methyl-5'-thioadenosine; 5-oxoprolinate; S-adenosyl-L-homocysteine; 5-amino-1-(5-phospho-D-ribosyl)imidazole-4-carboxamide(2-); anthranilate; N-carbamoyl-L-aspartate(2-); (S)-malate(2-); fumarate(2-); 5'-xanthylate(2-); dCMP(2-); cis-aconitate(3-); sn-glycerol 3-phosphate(2-).
Boundary reactions, extracellular space, enters the system: L-alanine; biotinate; L-cysteine; iron(2+); folic acid; L-histidine; L-isoleucine; L-leucine; L-lysinium(1+); L-methionine; hydrogenphosphate; pantothenic acid; pyridoxal; riboflavin; thiamine(1+); L-threonine; L-tryptophan; L-valine.
Boundary reactions, extracellular space, both ways: L-argininium(1+); L-asparagine; L-aspartate(1-); choline; carbon dioxide; iron(3+); D-glucopyranose; L-glutamine; L-glutamate(1-); glycine; glutathionate(1-); proton; water; myo-inositol; nicotinamide; ammonium; dioxygen; L-phenylalanine; L-proline; L-serine; L-tyrosine.
Boundary reactions, cytoplasm, enters the system: other component of biomass.